Cardiolipin Biosynthesis CL(i-15:0/16:0/16:0/22:0) (PW321504)

Organism: Mus musculus
Category: Metabolic
Propagated by homology from PW237642

Description
Cardiolipin (CL) is an important component of the inner mitochondrial membrane where it constitutes about 20% of the total lipid composition. It is essential for the optimal function of numerous enzymes that are involved in mitochondrial energy metabolism (Wikipedia). Cardiolipin biosynthesis occurs mainly in the mitochondria, but there also exists an alternative synthesis route for CDP-diacylglycerol that takes place in the endoplasmic reticulum. This second route may supplement this pathway. All membrane-localized enzymes are coloured dark green in the image. First, dihydroxyacetone phosphate (or glycerone phosphate) from glycolysis is used by the cytosolic enzyme glycerol-3-phosphate dehydrogenase [NAD(+)] to synthesize sn-glycerol 3-phosphate. Second, the mitochondrial outer membrane enzyme glycerol-3-phosphate acyltransferase esterifies an acyl-group to the sn-1 position of sn-glycerol 3-phosphate to form 1-acyl-sn-glycerol 3-phosphate (lysophosphatidic acid or LPA). Third, the enzyme 1-acyl-sn-glycerol-3-phosphate acyltransferase converts LPA into phosphatidic acid (PA or 1,2-diacyl-sn-glycerol 3-phosphate) by esterifying an acyl-group to the sn-2 position of the glycerol backbone. PA is then transferred to the inner mitochondrial membrane to continue cardiolipin synthesis. Fourth, magnesium-dependent phosphatidate cytidylyltransferase catalyzes the conversion of PA into CDP-diacylglycerol. Fifth, CDP-diacylglycerol--glycerol-3-phosphate 3-phosphatidyltransferase synthesizes phosphatidylglycerophosphate (PGP). Sixth, phosphatidylglycerophosphatase and protein-tyrosine phosphatase dephosphorylates PGP to form phosphatidylglycerol (PG). Last, cardiolipin synthase catalyzes the synthesis of cardiolipin by transferring a phosphatidyl group from a second CDP-diacylglycerol to PG. It requires a divalent metal cation cofactor.

Proteins
Glycerol-3-phosphate dehydrogenase [NAD(+)], cytoplasmic (Gpd1, P13707); Glycerol-3-phosphate dehydrogenase [NAD(+)], cytoplasmic (Gpd1, Q5DTS5); 1-Acyl-sn-glycerol-3-phosphate acyltransferase epsilon (Agpat5, Q9D1E8); 1-acyl-sn-glycerol-3-phosphate acyltransferase epsilon (Agpat5, Q8CGN6); Phosphatidate cytidylyltransferase 2 (Cds2, Q99L43); Phosphatidate cytidylyltransferase 2 (Cds2, Q6NSU1); CDP-diacylglycerol--glycerol-3-phosphate 3-phosphatidyltransferase, mitochondrial (Pgs1, Q8BHF7); CDP-diacylglycerol--glycerol-3-phosphate 3-phosphatidyltransferase, mitochondrial (Pgs1, Q8R4R7); Phosphatidylglycerophosphatase and protein-tyrosine phosphatase 1 (Ptpmt1, Q66GT5); Phosphatidylglycerophosphatase and protein-tyrosine phosphatase 1 (Ptpmt1, Q9D622); Glycerol-3-phosphate acyltransferase; Cardiolipin synthase

Genes in the diagram
Gpam, Crls1

Metabolites
CDP-DG(16:0/22:0); Coenzyme A; Cytidine monophosphate; Cytidine triphosphate; Dihydroxyacetone phosphate; Glycerol 3-phosphate; Hydrogen Ion; Isopentadecanoyl-CoA; LysoPA(i-15:0/0:0); NAD; NADH; PA(i-15:0/16:0); PG(16:0/16:0); Phosphate; Pyrophosphate; Water

Reactions among these elements
1. Dihydroxyacetone phosphate + NADH => Glycerol 3-phosphate + NAD; enzyme: Glycerol-3-phosphate dehydrogenase [NAD(+)], cytoplasmic (Gpd1)
2. Isopentadecanoyl-CoA + Glycerol 3-phosphate => Coenzyme A + LysoPA(i-15:0/0:0); enzyme: Glycerol-3-phosphate acyltransferase